Alternate Carbon and Nitrogen source, D Amino acids Metabolism in an organism or community that the file does not name
Subsystem of 17485 (SBRG/Pseudomonas_putida_GEMs), a genome-scale metabolic model of an organism or community that the file does not name. It holds 9 reactions and 5 genes.
The model file names no subsystems; reactions are grouped by the subsystem or pathway that their identifiers have in BiGG, VMH, KEGG or MetaCyc, so a group may be only a fragment of its pathway.

1. D Amino acid dehydrogenase tyr D (DAAD11), EC 1.4.99.1
   FAD + H2O + D Tyrosine → 3-(4-Hydroxyphenyl)pyruvate + FADH2 + Ammonium  (cytosol)
   Genes: PP_5270 or PP_4434 or PP_2246

2. D Amino acid dehydrogenase val D (DAAD12), EC 1.4.99.1
   FAD + H2O + D Valine → 3-Methyl-2-oxobutanoate + FADH2 + Ammonium  (cytosol)
   Genes: PP_5270 or PP_4434 or PP_2246

3. D Amino acid dehydrogenase arg D (DAAD2), EC 1.4.99.1
   D-Arginine + FAD + H2O → 2-Oxoarginine + FADH2 + Ammonium  (cytosol)
   Genes: PP_5270 or PP_4434 or PP_2246

4. D Amino acid dehydrogenase leu D (DAAD3), EC 1.4.99.1
   FAD + H2O + D Leucine → 4-Methyl-2-oxopentanoate + FADH2 + Ammonium  (cytosol)
   Genes: PP_5270 or PP_4434 or PP_2246

5. D Amino acid dehydrogenase D met (DAAD4), EC 1.4.99.1
   FAD + H2O + D-Methionine → 2-keto-4-methylthiobutyrate + FADH2 + Ammonium  (cytosol)
   Genes: PP_5270 or PP_4434 or PP_2246

6. D Amino acid dehydrogenase orn D (DAAD5), EC 1.4.99.1
   FAD + H2O + D-Ornithine → 5-Amino-2-oxopentanoate + FADH2 + Ammonium  (cytosol)
   Genes: PP_5270 or PP_4434 or PP_2246

7. D Amino acid dehydrogenase pro D (DAAD7), EC 1.4.99.1
   FAD + D-Proline → 1-Pyrroline-2-carboxylate + FADH2 + H+  (cytosol)
   Genes: PP_5270 or PP_4434 or PP_2246

8. Delta1 piperideine 2 carboxylate reductase (1P2CBXLR), EC 1.5.1.21
   1-Pyrroline-2-carboxylate + 2 H+ + NADPH → NADP+ + L-Proline  (cytosol)
   Genes: PP_3591 or 12633_04779

9. D Amino acid dehydrogenase ser D (DAAD8), EC 1.4.99.1
   FAD + H2O + D-Serine → FADH2 + Hydroxypyruvate + Ammonium  (cytosol)
   Genes: PP_5270 or PP_4434